Purine metabolism in Pseudoflavonifractor sp. An85
Subsystem of 1965661.0 (lanl/friendlyNets), a genome-scale metabolic model of Pseudoflavonifractor sp. An85. It holds 58 reactions and 36 genes.
The model file names no subsystems; reactions are grouped by the subsystem or pathway that their identifiers have in BiGG, VMH, KEGG or MetaCyc, so a group may be only a fragment of its pathway.

1. XTP pyrophosphohydrolase (rxn01962_c0), EC 3.6.1.-, 3.6.1.19, 3.6.1.66
   XTP + H2O → XMP + PPi + 2 H+  (cytosol)
   Genes: WP_087254513.1

2. Xanthosine-5'-phosphate:L-glutamine amido-ligase (AMP-forming) (rxn00917_c0), EC 6.3.5.2
   H2O + ATP + L-Glutamine + XMP → PPi + AMP + L-Glutamate + 3 H+ + GMP  (cytosol)
   Genes: WP_087253331.1 or WP_087253331.1

3. Guanosine 5'-monophosphate phosphohydrolase (rxn00913_c0), EC 3.1.3.5
   GMP + H2O → Guanosine + Phosphate  (cytosol)
   Genes: WP_087253113.1 or WP_087258240.1

4. guanosine:phosphate alpha-D-ribosyltransferase (rxn01548_c0), EC 2.4.2.1, 2.4.2.15
   Phosphate + Guanosine ⇌ Guanine + Ribose 1-phosphate  (cytosol)
   Genes: WP_087256185.1

5. GMP:diphosphate 5-phospho-alpha-D-ribosyltransferase (rxn00915_c0), EC 2.4.2.22, 2.4.2.7, 2.4.2.8
   PRPP + Guanine → PPi + H+ + GMP  (cytosol)
   Genes: WP_087255582.1

6. ATP:GMP phosphotransferase (rxn00239_c0), EC 2.7.4.8
   ATP + H+ + GMP ⇌ ADP + GDP  (cytosol)
   Genes: WP_087254620.1

7. Deoxyguanosine:orthophosphate ribosyltransferase (rxn01446_c0), EC 2.4.2.1, 2.4.2.4
   Phosphate + Deoxyguanosine ⇌ Guanine + deoxyribose-1-phosphate  (cytosol)
   Genes: WP_087256185.1

8. Guanine aminohydrolase (rxn01225_c0), EC 3.5.4.3
   H2O + H+ + Guanine → NH3 + XAN  (cytosol)
   Genes: WP_087253011.1

9. hypoxanthine:NAD+ oxidoreductase (rxn01297_c0), EC 1.17.1.4
   H2O + NAD + HYXN ⇌ XAN + NADH + H+  (cytosol)
   Genes: WP_087254477.1

10. xanthine:NAD+ oxidoreductase (rxn01522_c0), EC 1.1.1.204, 1.17.1.4
   H2O + NAD + XAN → Urate + NADH + H+  (cytosol)
   Genes: WP_087254477.1

11. XMP:pyrophosphate phosphoribosyltransferase (rxn01544_c0), EC 2.4.2.22, 2.4.2.8
   PRPP + XAN → PPi + H+ + XMP  (cytosol)
   Genes: WP_087257919.1

12. Xanthosine 5'-phosphate phosphohydrolase (rxn01961_c0), EC 3.1.3.5
   H2O + XMP → Xanthosine + Phosphate  (cytosol)
   Genes: WP_087253113.1 or WP_087258240.1

13. Xanthosine:orthophosphate ribosyltransferase (rxn01649_c0), EC 2.4.2.-, 2.4.2.1
   Phosphate + Xanthosine ⇌ XAN + Ribose 1-phosphate  (cytosol)
   Genes: WP_087256185.1

14. inosine:phosphate alpha-D-ribosyltransferase (rxn01358_c0), EC 2.4.2.1, 2.4.2.15
   Phosphate + Inosine ⇌ Ribose 1-phosphate + HYXN  (cytosol)
   Genes: WP_087256185.1

15. IMP:diphosphate phospho-D-ribosyltransferase (rxn00836_c0), EC 2.4.2.8
   PRPP + HYXN → PPi + H+ + IMP  (cytosol)
   Genes: WP_087255582.1

16. IMP:L-aspartate ligase (GDP-forming) (rxn00838_c0), EC 6.3.4.4
   GTP + L-Aspartate + IMP → Phosphate + GDP + 2 H+ + Adenylosuccinate  (cytosol)
   Genes: WP_087256587.1

17. N6-(1,2-dicarboxyethyl)AMP AMP-lyase (fumarate-forming) (rxn00800_c0), EC 4.3.2.2
   Adenylosuccinate ⇌ Fumarate + AMP  (cytosol)
   Genes: WP_087254726.1 or WP_087254726.1

18. 1-(5'-Phosphoribosyl)-5-amino-4-(N-succinocarboxamide)-imidazole AMP-lyase (rxn03136_c0), EC 4.3.2.2
   SAICAR ⇌ H+ + Fumarate + AICAR  (cytosol)
   Genes: WP_087254726.1

19. 10-Formyltetrahydrofolate:5'-phosphoribosyl-5-amino-4-imidazolecarboxamide formyltransferase (rxn03137_c0), EC 2.1.2.3
   10-Formyltetrahydrofolate + AICAR ⇌ Tetrahydrofolate + FAICAR  (cytosol)
   Genes: WP_087256561.1

20. 10-Formyltetrahydrofolate:5'-phosphoribosylglycinamide formyltransferase (rxn03004_c0), EC 2.1.2.2
   10-Formyltetrahydrofolate + GAR ⇌ H+ + Tetrahydrofolate + N-Formyl-GAR  (cytosol)
   Genes: WP_087256557.1

21. 5'-Phosphoribosylformylglycinamide:L-glutamine amido-ligase (ADP-forming) (rxn03084_c0), EC 6.3.5.3
   H2O + ATP + L-Glutamine + N-Formyl-GAR → ADP + Phosphate + L-Glutamate + H+ + 5'-Phosphoribosylformylglycinamidine  (cytosol)
   Genes: WP_087256447.1 and WP_087256447.1

22. 2-(Formamido)-N1-(5-phosphoribosyl)acetamidine cyclo-ligase (ADP-forming) (rxn02937_c0), EC 6.3.3.1
   5'-Phosphoribosylformylglycinamidine + ATP → AIR + ADP + Phosphate + H+  (cytosol)
   Genes: WP_087256556.1

23. IMP 1,2-hydrolase (decyclizing) (rxn00832_c0), EC 2.1.2.3, 3.5.4.10
   H2O + IMP ⇌ FAICAR  (cytosol)
   Genes: WP_087256559.1

24. Inosine 5'-monophosphate phosphohydrolase (rxn00831_c0), EC 3.1.3.5, 3.1.3.99
   H2O + IMP → Phosphate + Inosine  (cytosol)
   Genes: WP_087253113.1 or WP_087258240.1

25. IMP:NAD+ oxidoreductase (rxn00834_c0), EC 1.1.1.205
   H2O + NAD + IMP ⇌ NADH + H+ + XMP  (cytosol)
   Genes: WP_087255252.1

26. Deoxyinosine:orthophosphate ribosyltransferase (rxn01985_c0), EC 2.4.2.1, 2.4.2.4
   Deoxyinosine + Phosphate ⇌ HYXN + deoxyribose-1-phosphate  (cytosol)
   Genes: WP_087256185.1

27. Deoxyadenosine:orthophosphate ribosyltransferase (rxn01859_c0), EC 2.4.2.1
   Deoxyadenosine + Phosphate ⇌ deoxyribose-1-phosphate + Adenine  (cytosol)
   Genes: WP_087256185.1

28. Adenine aminohydrolase (rxn00926_c0), EC 3.5.4.2
   Adenine + H2O + H+ → NH3 + HYXN  (cytosol)
   Genes: WP_087256385.1

29. Adenosine:phosphate alpha-D-ribosyltransferase (rxn01138_c0), EC 2.4.2.1
   Phosphate + Adenosine ⇌ Adenine + Ribose 1-phosphate  (cytosol)
   Genes: WP_087256185.1

30. AMP phosphoribohydrolase (rxn00131_c0), EC 3.2.2.4
   ribose-5-phosphate + Adenine → H2O + AMP  (cytosol)

31. guanosine-3',5'-bis(diphosphate) 3'-diphosphohydrolase (rxn00242_c0), EC 3.1.7.2
   Guanosine 3',5'-bis(diphosphate) + H2O → GDP + PPi  (cytosol)
   Genes: WP_087258649.1

32. Inosine 5'-triphosphate pyrophosphohydrolase (rxn00514_c0), EC 3.6.1.-, 3.6.1.19, 3.6.1.8
   ITP + H2O → PPi + 2 H+ + IMP  (cytosol)
   Genes: WP_087254513.1

33. ATP:AMP phosphotransferase (rxn00097_c0), EC 2.7.4.3
   ATP + AMP + H+ ⇌ 2 ADP  (cytosol)
   Genes: WP_087258300.1

34. 2'-Deoxyguanosine 5'-triphosphate:oxydized-thioredoxin 2'-oxidoreductase (rxn05234_c0), EC 1.17.4.2
   GTP + trdrd → H2O + dGTP + trdox  (cytosol)
   Genes: WP_087256895.1 or WP_242962882.1

35. dGTP:pyruvate 2-O-phosphotransferase (rxn01354_c0), EC 2.7.1.40
   dGTP + Pyruvate ⇌ dGDP + Phosphoenolpyruvate + H+  (cytosol)
   Genes: WP_204217941.1

36. dATP:pyruvate 2-O-phosphotransferase (rxn00840_c0), EC 2.7.1.40
   Pyruvate + dATP ⇌ Phosphoenolpyruvate + H+ + dADP  (cytosol)
   Genes: WP_204217941.1

37. ATP:dAMP phosphotransferase (rxn01127_c0), EC 2.7.4.11, 2.7.4.3
   dAMP + ATP + H+ ⇌ ADP + dADP  (cytosol)
   Genes: WP_087258300.1

38. ATP:(d)GMP phosphotransferase (rxn01509_c0), EC 2.7.4.12, 2.7.4.8
   ATP + H+ + dGMP ⇌ ADP + dGDP  (cytosol)
   Genes: WP_087254620.1

39. 2'-Deoxyguanosine 5'-triphosphate diphosphohydrolase (rxn01351_c0), EC 3.6.1.-, 3.6.1.19
   H2O + dGTP → PPi + 2 H+ + dGMP  (cytosol)
   Genes: WP_087256179.1

40. 2'-Deoxyguanosine 5'-monophosphate phosphohydrolase (rxn01445_c0), EC 3.1.3.5
   dGMP + H2O → Deoxyguanosine + Phosphate  (cytosol)
   Genes: WP_087253113.1 or WP_087258240.1

41. 5-phosphoribosylamine:diphosphate phospho-alpha-D-ribosyltransferase (glutamate-amidating) (rxn00790_c0), EC 2.4.2.14
   H2O + L-Glutamine + PRPP → 5-Phosphoribosylamine + PPi + L-Glutamate + H+  (cytosol)
   Genes: WP_087253186.1 or WP_087256554.1

42. 5-Phospho-D-ribosylamine:glycine ligase (ADP-forming) (rxn02895_c0), EC 6.3.4.13
   ATP + Glycine + 5-Phosphoribosylamine → ADP + Phosphate + H+ + GAR  (cytosol)
   Genes: WP_087256563.1

43. Adenosine 5'-monophosphate phosphohydrolase (rxn00132_c0), EC 3.1.3.5
   H2O + AMP → Adenosine + Phosphate  (cytosol)
   Genes: WP_087253113.1

44. 5-carboxyamino-1-(5-phospho-D-ribosyl)imidazole carboxymutase (rxn05115_c0), EC 5.4.99.18
   5-phosphoribosyl-5-carboxyaminoimidazole ⇌ 5'-Phosphoribosyl-4-carboxy-5-aminoimidazole  (cytosol)
   Genes: WP_087256550.1

45. 1-(5-Phosphoribosyl)-5-amino-4-carboxyimidazole:L-aspartate ligase (ADP-forming) (rxn03147_c0), EC 6.3.2.6
   5'-Phosphoribosyl-4-carboxy-5-aminoimidazole + ATP + L-Aspartate → SAICAR + ADP + Phosphate + H+  (cytosol)
   Genes: WP_087256552.1

46. ADPribose ribophosphohydrolase (rxn00775_c0), EC 3.6.1.-, 3.6.1.13, 3.6.1.21
   ADPribose + H2O → AMP + 2 H+ + ribose-5-phosphate  (cytosol)
   Genes: WP_087253567.1

47. GTP:pyruvate 2-O-phosphotransferase (rxn00304_c0), EC 2.7.1.40
   Pyruvate + GTP → GDP + Phosphoenolpyruvate + H+  (cytosol)
   Genes: WP_204217941.1

48. ATP:GTP 3'-diphosphotransferase (rxn00303_c0), EC 2.7.6.5
   ATP + GTP → Guanosine 5'-triphosphate,3'-diphosphate + AMP + 2 H+  (cytosol)
   Genes: WP_087258649.1

49. GTP phosphohydrolase (vesicle-releasing) (rxn00241_c0), EC 3.6.1.15, 3.6.1.5, 3.6.5.1
   H2O + GTP → Phosphate + GDP + H+  (cytosol)
   Genes: WP_087254647.1

50. 2'-Deoxyadenosine 5'-monophosphate phosphohydrolase (rxn01507_c0), EC 3.1.3.5
   H2O + dAMP → Phosphate + Deoxyadenosine  (cytosol)
   Genes: WP_087253113.1 or WP_087258240.1

51. GTP diphosphohydrolase (diphosphate-forming) (rxn00301_c0), EC 3.6.1.19, 3.6.1.8
   H2O + GTP → PPi + 2 H+ + GMP  (cytosol)
   Genes: WP_087256179.1

52. 2'-Deoxyguanosine 5'-diphosphate:oxidized-thioredoxin 2'-oxidoreductase (rxn05233_c0), EC 1.17.4.1
   GDP + trdrd → H2O + dGDP + trdox  (cytosol)
   Genes: WP_087254471.1 or WP_087253022.1

53. ATP:carbamate phosphotransferase (rxn00114_c0), EC 2.7.2.2
   ATP + CO2 + NH3 ⇌ ADP + 2 H+ + Carbamoylphosphate  (cytosol)
   Genes: WP_087257065.1 or WP_087258024.1

54. ATP diphosphohydrolase (diphosphate-forming) (rxn00063_c0), EC 3.6.1.8
   H2O + ATP → PPi + AMP + 2 H+  (cytosol)
   Genes: WP_087256179.1

55. 2'-Deoxyinosine-5'-triphosphate pyrophosphohydrolase (rxn02518_c0), EC 3.6.1.-, 3.6.1.19
   dITP + H2O → dIMP + PPi + 2 H+  (cytosol)
   Genes: WP_087254513.1

56. 2'-Deoxyadenosine 5'-triphosphate:oxydized-thioredoxin 2'-oxidoreductase (rxn05232_c0), EC 1.17.4.2
   ATP + trdrd → H2O + dATP + trdox  (cytosol)
   Genes: WP_087256895.1 or WP_242962882.1

57. rxn04457 (rxn04457_c0)
   5-Hydroxy-2-oxo-4-ureido-2,5-dihydro-1H-imidazole-5-carboxylate → (R)-Allantoin + CO2  (cytosol)

58. ATP:GDP phosphotransferase (rxn00237_c0), EC 2.7.4.6
   ATP + GDP → ADP + GTP  (cytosol)